modelPP_Insulin (edkerk/pcSecYeastSpecies): Reactions with no subsystem (part 14 of 115)
Organism: Komagataella phaffii GS115
18082 reactions and 849 genes.

2531. PAS chr1-1 0030 M9 GPImisfoldII
   PAS_chr1-1_0030_M9_misf_G3 → PAS_chr1-1_0030_M9_misf_G4  (endoplasmic reticulum)

2532. PAS_chr1-1_0030_M9_Survaliancecplx formation of misfoled protein_Yos9p_Hrd3p_Hrd1p_Usa1p_Der1p
   PAS_chr1-1_0030_M9_misf_G4 → PAS_chr1-1_0030_M9_misf_G5  (endoplasmic reticulum)

2533. PAS chr1-1 0030 M9 cycle accumulation
   PAS_chr1-1_0030_M9_misf → PAS_chr1-1_0030_M9_misf2  (endoplasmic reticulum)

2534. PAS chr1-1 0030 M9 cycle accumulation sec acc kar2p complex
   150 ATP + 150 H2O + PAS_chr1-1_0030_M9_misf2 → 150 ADP + 150 Phosphate + 150 H+ + PAS_chr1-1_0030_M9_misfolding_acc  (endoplasmic reticulum)

2535. PAS_chr1-1_0044_OG_M1_ERNG_NG_OSTC_complex ER N-glycosylation
   (Glc)3(GlcNAc)2(Man)9(PP-Dol)1 + PAS_chr1-1_0044_OG_M1 → Dolichyl phosphate + PAS_chr1-1_0044_OG_M1_G3M9  (endoplasmic reticulum)

2536. PAS_chr1-1_0044_OG_M1_ERNG_FLI_NG_Cwh41p_complex ER Glycan trimming I
   H2O + PAS_chr1-1_0044_OG_M1_G3M9 → D-Glucose + PAS_chr1-1_0044_OG_M1_G2M9  (endoplasmic reticulum)

2537. PAS_chr1-1_0044_OG_M1_ERNG_FLII_NG_Rot2p_complex ER Glycan trimming II
   H2O + PAS_chr1-1_0044_OG_M1_G2M9 → D-Glucose + PAS_chr1-1_0044_OG_M1_G1M9  (endoplasmic reticulum)

2538. PAS_chr1-1_0044_OG_M1_ERNG_FLIII_NG_Rot2p_complex ER Glycan trimming III
   H2O + PAS_chr1-1_0044_OG_M1_G1M9 → D-Glucose + PAS_chr1-1_0044_OG_M1_M9  (endoplasmic reticulum)

2539. PAS_chr1-1_0044_OG_M1_ERNG_FLIV_NG_Mns1p_complex ER demanosylation I
   H2O + PAS_chr1-1_0044_OG_M1_M9 → D-Mannose + PAS_chr1-1_0044_OG_M1_M8  (endoplasmic reticulum)

2540. PAS_chr1-1_0044_OG_M1_M8_COPII_TransM_ERGL1B_sec_Sec12p_Sar1p_Sec23p_Sec24p_Bet1p_Bos1p_complex Pre budding complex forming for soluble proteins
   H2O + GTP + PAS_chr1-1_0044_OG_M1_M8 → Phosphate + H+ + GDP + PAS_chr1-1_0044_OG_M1_M8_COP_coated  (endoplasmic reticulum)

2541. PAS_chr1-1_0044_OG_M1_M8_COPII_TransM_ERGL1B_sec_Sec12p_Sar1p_Shl23p_Lst1p_Bet1p_Bos1p_complex Pre budding complex forming for soluble proteins
   H2O + GTP + PAS_chr1-1_0044_OG_M1_M8 → Phosphate + H+ + GDP + PAS_chr1-1_0044_OG_M1_M8_COP_coated  (endoplasmic reticulum)

2542. PAS chr1-1 0044 OG M1 M9 ERAD misfold sec Kar2p complex
   8 ATP + 8 H2O + PAS_chr1-1_0044_OG_M1_M9 → 8 ADP + 8 Phosphate + 8 H+ + PAS_chr1-1_0044_OG_M1_M9_misf  (endoplasmic reticulum)

2543. PAS chr1-1 0044 OG M1 M9 ERAD2B
   PAS_chr1-1_0044_OG_M1_M9_misf → PAS_chr1-1_0044_OG_M1_M9_misf_G1  (endoplasmic reticulum)

2544. PAS_chr1-1_0044_OG_M1_M9_ER demanosylation_s_ERAD3A_sec_Mns1p_complex
   H2O + PAS_chr1-1_0044_OG_M1_M9_misf_G1 → D-Mannose + PAS_chr1-1_0044_OG_M1_M9_misf_G2  (endoplasmic reticulum)

2545. PAS_chr1-1_0044_OG_M1_M9_ERNG_FL_NG_Htm1p_Pdi1P complex ER demanosylation
   H2O + PAS_chr1-1_0044_OG_M1_M9_misf_G2 → D-Mannose + PAS_chr1-1_0044_OG_M1_M9_misf_G3  (endoplasmic reticulum)

2546. PAS chr1-1 0044 OG M1 M9 GPImisfoldII
   PAS_chr1-1_0044_OG_M1_M9_misf_G3 → PAS_chr1-1_0044_OG_M1_M9_misf_G4  (endoplasmic reticulum)

2547. PAS chr1-1 0044 OG M1 M9 sec Ubc6p Ubc7p Hrd1p Hrd3p Der1p complex
   PAS_chr1-1_0044_OG_M1_M9_misf_G4 → PAS_chr1-1_0044_OG_M1_M9_misf_G5  (endoplasmic reticulum)

2548. PAS chr1-1 0044 OG M1 M9 ERADM2 sec Ubc6p Ubc7p Doa10p complex
   PAS_chr1-1_0044_OG_M1_M9_misf_G4 → PAS_chr1-1_0044_OG_M1_M9_misf_G5  (endoplasmic reticulum)

2549. PAS chr1-1 0044 OG M1 M9 cycle accumulation
   PAS_chr1-1_0044_OG_M1_M9_misf → PAS_chr1-1_0044_OG_M1_M9_misf2  (endoplasmic reticulum)

2550. PAS chr1-1 0044 OG M1 M9 cycle accumulation sec acc kar2p complex
   80 ATP + 80 H2O + PAS_chr1-1_0044_OG_M1_M9_misf2 → 80 ADP + 80 Phosphate + 80 H+ + PAS_chr1-1_0044_OG_M1_M9_misfolding_acc  (endoplasmic reticulum)

2551. PAS_chr1-1_0069_OG_M1_ERNG_NG_OSTC_complex ER N-glycosylation
   (Glc)3(GlcNAc)2(Man)9(PP-Dol)1 + PAS_chr1-1_0069_OG_M1 → Dolichyl phosphate + PAS_chr1-1_0069_OG_M1_G3M9  (endoplasmic reticulum)

2552. PAS_chr1-1_0069_OG_M1_ERNG_FLI_NG_Cwh41p_complex ER Glycan trimming I
   H2O + PAS_chr1-1_0069_OG_M1_G3M9 → D-Glucose + PAS_chr1-1_0069_OG_M1_G2M9  (endoplasmic reticulum)

2553. PAS_chr1-1_0069_OG_M1_ERNG_FLII_NG_Rot2p_complex ER Glycan trimming II
   H2O + PAS_chr1-1_0069_OG_M1_G2M9 → D-Glucose + PAS_chr1-1_0069_OG_M1_G1M9  (endoplasmic reticulum)

2554. PAS_chr1-1_0069_OG_M1_ERNG_FLIII_NG_Rot2p_complex ER Glycan trimming III
   H2O + PAS_chr1-1_0069_OG_M1_G1M9 → D-Glucose + PAS_chr1-1_0069_OG_M1_M9  (endoplasmic reticulum)

2555. PAS_chr1-1_0069_OG_M1_ERNG_FLIV_NG_Mns1p_complex ER demanosylation I
   H2O + PAS_chr1-1_0069_OG_M1_M9 → D-Mannose + PAS_chr1-1_0069_OG_M1_M8  (endoplasmic reticulum)

2556. PAS_chr1-1_0069_OG_M1_M8_COPII_TransM_ERGL1B_sec_Sec12p_Sar1p_Sec23p_Sec24p_Bet1p_Bos1p_complex Pre budding complex forming for soluble proteins
   H2O + GTP + PAS_chr1-1_0069_OG_M1_M8 → Phosphate + H+ + GDP + PAS_chr1-1_0069_OG_M1_M8_COP_coated  (endoplasmic reticulum)

2557. PAS_chr1-1_0069_OG_M1_M8_COPII_TransM_ERGL1B_sec_Sec12p_Sar1p_Shl23p_Lst1p_Bet1p_Bos1p_complex Pre budding complex forming for soluble proteins
   H2O + GTP + PAS_chr1-1_0069_OG_M1_M8 → Phosphate + H+ + GDP + PAS_chr1-1_0069_OG_M1_M8_COP_coated  (endoplasmic reticulum)

2558. PAS chr1-1 0069 OG M1 M9 ERAD misfold sec Kar2p complex
   14 ATP + 14 H2O + PAS_chr1-1_0069_OG_M1_M9 → 14 ADP + 14 Phosphate + 14 H+ + PAS_chr1-1_0069_OG_M1_M9_misf  (endoplasmic reticulum)

2559. PAS chr1-1 0069 OG M1 M9 ERAD2B
   PAS_chr1-1_0069_OG_M1_M9_misf → PAS_chr1-1_0069_OG_M1_M9_misf_G1  (endoplasmic reticulum)

2560. PAS_chr1-1_0069_OG_M1_M9_ER demanosylation_s_ERAD3A_sec_Mns1p_complex
   H2O + PAS_chr1-1_0069_OG_M1_M9_misf_G1 → D-Mannose + PAS_chr1-1_0069_OG_M1_M9_misf_G2  (endoplasmic reticulum)

2561. PAS_chr1-1_0069_OG_M1_M9_ERNG_FL_NG_Htm1p_Pdi1P complex ER demanosylation
   H2O + PAS_chr1-1_0069_OG_M1_M9_misf_G2 → D-Mannose + PAS_chr1-1_0069_OG_M1_M9_misf_G3  (endoplasmic reticulum)

2562. PAS chr1-1 0069 OG M1 M9 GPImisfoldII
   PAS_chr1-1_0069_OG_M1_M9_misf_G3 → PAS_chr1-1_0069_OG_M1_M9_misf_G4  (endoplasmic reticulum)

2563. PAS chr1-1 0069 OG M1 M9 sec Ubc6p Ubc7p Hrd1p Hrd3p Der1p complex
   PAS_chr1-1_0069_OG_M1_M9_misf_G4 → PAS_chr1-1_0069_OG_M1_M9_misf_G5  (endoplasmic reticulum)

2564. PAS chr1-1 0069 OG M1 M9 ERADM2 sec Ubc6p Ubc7p Doa10p complex
   PAS_chr1-1_0069_OG_M1_M9_misf_G4 → PAS_chr1-1_0069_OG_M1_M9_misf_G5  (endoplasmic reticulum)

2565. PAS chr1-1 0069 OG M1 M9 cycle accumulation
   PAS_chr1-1_0069_OG_M1_M9_misf → PAS_chr1-1_0069_OG_M1_M9_misf2  (endoplasmic reticulum)

2566. PAS chr1-1 0069 OG M1 M9 cycle accumulation sec acc kar2p complex
   140 ATP + 140 H2O + PAS_chr1-1_0069_OG_M1_M9_misf2 → 140 ADP + 140 Phosphate + 140 H+ + PAS_chr1-1_0069_OG_M1_M9_misfolding_acc  (endoplasmic reticulum)

2567. PAS_chr1-1_0103_OG_M1_ERNG_NG_OSTC_complex ER N-glycosylation
   (Glc)3(GlcNAc)2(Man)9(PP-Dol)1 + PAS_chr1-1_0103_OG_M1 → Dolichyl phosphate + PAS_chr1-1_0103_OG_M1_G3M9  (endoplasmic reticulum)

2568. PAS_chr1-1_0103_OG_M1_ERNG_FLI_NG_Cwh41p_complex ER Glycan trimming I
   H2O + PAS_chr1-1_0103_OG_M1_G3M9 → D-Glucose + PAS_chr1-1_0103_OG_M1_G2M9  (endoplasmic reticulum)

2569. PAS_chr1-1_0103_OG_M1_ERNG_FLII_NG_Rot2p_complex ER Glycan trimming II
   H2O + PAS_chr1-1_0103_OG_M1_G2M9 → D-Glucose + PAS_chr1-1_0103_OG_M1_G1M9  (endoplasmic reticulum)

2570. PAS_chr1-1_0103_OG_M1_ERNG_FLIII_NG_Rot2p_complex ER Glycan trimming III
   H2O + PAS_chr1-1_0103_OG_M1_G1M9 → D-Glucose + PAS_chr1-1_0103_OG_M1_M9  (endoplasmic reticulum)

2571. PAS_chr1-1_0103_OG_M1_ERNG_FLIV_NG_Mns1p_complex ER demanosylation I
   H2O + PAS_chr1-1_0103_OG_M1_M9 → D-Mannose + PAS_chr1-1_0103_OG_M1_M8  (endoplasmic reticulum)

2572. PAS_chr1-1_0103_OG_M1_M8_s_COPII_normal_ERGL1A_sec_Sec12p_Sar1p_Sec23p_Sec24p_Erv29p_Bet1p_Bos1p_complex Pre budding complex forming for soluble proteins
   H2O + GTP + PAS_chr1-1_0103_OG_M1_M8 → Phosphate + H+ + GDP + PAS_chr1-1_0103_OG_M1_M8_COP_coated  (endoplasmic reticulum)

2573. PAS_chr1-1_0103_OG_M1_M8_s_COPII_normal_ERGL1A_sec_Sec12p_Sar1p_Shl23p_Lst1p_Erv29p_Bet1p_Bos1p_complex Pre budding complex forming for soluble proteins
   H2O + GTP + PAS_chr1-1_0103_OG_M1_M8 → Phosphate + H+ + GDP + PAS_chr1-1_0103_OG_M1_M8_COP_coated  (endoplasmic reticulum)

2574. PAS chr1-1 0103 OG M1 M9 ERAD misfold sec Kar2p complex
   8 ATP + 8 H2O + PAS_chr1-1_0103_OG_M1_M9 → 8 ADP + 8 Phosphate + 8 H+ + PAS_chr1-1_0103_OG_M1_M9_misf  (endoplasmic reticulum)

2575. PAS chr1-1 0103 OG M1 M9 ERAD2B
   PAS_chr1-1_0103_OG_M1_M9_misf → PAS_chr1-1_0103_OG_M1_M9_misf_G1  (endoplasmic reticulum)

2576. PAS_chr1-1_0103_OG_M1_M9_ER demanosylation_s_ERAD3A_sec_Mns1p_complex
   H2O + PAS_chr1-1_0103_OG_M1_M9_misf_G1 → D-Mannose + PAS_chr1-1_0103_OG_M1_M9_misf_G2  (endoplasmic reticulum)

2577. PAS_chr1-1_0103_OG_M1_M9_ERNG_FL_NG_Htm1p_Pdi1P complex ER demanosylation
   H2O + PAS_chr1-1_0103_OG_M1_M9_misf_G2 → D-Mannose + PAS_chr1-1_0103_OG_M1_M9_misf_G3  (endoplasmic reticulum)

2578. PAS chr1-1 0103 OG M1 M9 GPImisfoldII
   PAS_chr1-1_0103_OG_M1_M9_misf_G3 → PAS_chr1-1_0103_OG_M1_M9_misf_G4  (endoplasmic reticulum)

2579. PAS_chr1-1_0103_OG_M1_M9_Survaliancecplx formation of misfoled protein_Yos9p_Hrd3p_Hrd1p_Usa1p_Der1p
   PAS_chr1-1_0103_OG_M1_M9_misf_G4 → PAS_chr1-1_0103_OG_M1_M9_misf_G5  (endoplasmic reticulum)

2580. PAS chr1-1 0103 OG M1 M9 cycle accumulation
   PAS_chr1-1_0103_OG_M1_M9_misf → PAS_chr1-1_0103_OG_M1_M9_misf2  (endoplasmic reticulum)

2581. PAS chr1-1 0103 OG M1 M9 cycle accumulation sec acc kar2p complex
   80 ATP + 80 H2O + PAS_chr1-1_0103_OG_M1_M9_misf2 → 80 ADP + 80 Phosphate + 80 H+ + PAS_chr1-1_0103_OG_M1_M9_misfolding_acc  (endoplasmic reticulum)

2582. PAS_chr1-1_0127_ERNG_NG_OSTC_complex ER N-glycosylation
   (Glc)3(GlcNAc)2(Man)9(PP-Dol)1 + PAS_chr1-1_0127 → Dolichyl phosphate + PAS_chr1-1_0127_G3M9  (endoplasmic reticulum)

2583. PAS_chr1-1_0127_ERNG_FLI_NG_Cwh41p_complex ER Glycan trimming I
   H2O + PAS_chr1-1_0127_G3M9 → D-Glucose + PAS_chr1-1_0127_G2M9  (endoplasmic reticulum)

2584. PAS_chr1-1_0127_ERNG_FLII_NG_Rot2p_complex ER Glycan trimming II
   H2O + PAS_chr1-1_0127_G2M9 → D-Glucose + PAS_chr1-1_0127_G1M9  (endoplasmic reticulum)

2585. PAS_chr1-1_0127_ERNG_FLIII_NG_Rot2p_complex ER Glycan trimming III
   H2O + PAS_chr1-1_0127_G1M9 → D-Glucose + PAS_chr1-1_0127_M9  (endoplasmic reticulum)

2586. PAS_chr1-1_0127_ERNG_FLIV_NG_Mns1p_complex ER demanosylation I
   H2O + PAS_chr1-1_0127_M9 → D-Mannose + PAS_chr1-1_0127_M8  (endoplasmic reticulum)

2587. PAS_chr1-1_0127_M8_s_COPII_normal_ERGL1A_sec_Sec12p_Sar1p_Sec23p_Sec24p_Erv29p_Bet1p_Bos1p_complex Pre budding complex forming for soluble proteins
   H2O + GTP + PAS_chr1-1_0127_M8 → Phosphate + H+ + GDP + PAS_chr1-1_0127_M8_COP_coated  (endoplasmic reticulum)

2588. PAS_chr1-1_0127_M8_s_COPII_normal_ERGL1A_sec_Sec12p_Sar1p_Shl23p_Lst1p_Erv29p_Bet1p_Bos1p_complex Pre budding complex forming for soluble proteins
   H2O + GTP + PAS_chr1-1_0127_M8 → Phosphate + H+ + GDP + PAS_chr1-1_0127_M8_COP_coated  (endoplasmic reticulum)

2589. PAS chr1-1 0127 M9 ERAD misfold sec Kar2p complex
   10 ATP + 10 H2O + PAS_chr1-1_0127_M9 → 10 ADP + 10 Phosphate + 10 H+ + PAS_chr1-1_0127_M9_misf  (endoplasmic reticulum)

2590. PAS chr1-1 0127 M9 ERAD2B
   PAS_chr1-1_0127_M9_misf → PAS_chr1-1_0127_M9_misf_G1  (endoplasmic reticulum)

2591. PAS_chr1-1_0127_M9_ER demanosylation_s_ERAD3A_sec_Mns1p_complex
   H2O + PAS_chr1-1_0127_M9_misf_G1 → D-Mannose + PAS_chr1-1_0127_M9_misf_G2  (endoplasmic reticulum)

2592. PAS_chr1-1_0127_M9_ERNG_FL_NG_Htm1p_Pdi1P complex ER demanosylation
   H2O + PAS_chr1-1_0127_M9_misf_G2 → D-Mannose + PAS_chr1-1_0127_M9_misf_G3  (endoplasmic reticulum)

2593. PAS chr1-1 0127 M9 GPImisfoldII
   PAS_chr1-1_0127_M9_misf_G3 → PAS_chr1-1_0127_M9_misf_G4  (endoplasmic reticulum)

2594. PAS_chr1-1_0127_M9_Survaliancecplx formation of misfoled protein_Yos9p_Hrd3p_Hrd1p_Usa1p_Der1p
   PAS_chr1-1_0127_M9_misf_G4 → PAS_chr1-1_0127_M9_misf_G5  (endoplasmic reticulum)

2595. PAS chr1-1 0127 M9 cycle accumulation
   PAS_chr1-1_0127_M9_misf → PAS_chr1-1_0127_M9_misf2  (endoplasmic reticulum)

2596. PAS chr1-1 0127 M9 cycle accumulation sec acc kar2p complex
   100 ATP + 100 H2O + PAS_chr1-1_0127_M9_misf2 → 100 ADP + 100 Phosphate + 100 H+ + PAS_chr1-1_0127_M9_misfolding_acc  (endoplasmic reticulum)

2597. PAS_chr1-1_0203_ERNG_NG_OSTC_complex ER N-glycosylation
   (Glc)3(GlcNAc)2(Man)9(PP-Dol)1 + PAS_chr1-1_0203 → Dolichyl phosphate + PAS_chr1-1_0203_G3M9  (endoplasmic reticulum)

2598. PAS_chr1-1_0203_ERNG_FLI_NG_Cwh41p_complex ER Glycan trimming I
   H2O + PAS_chr1-1_0203_G3M9 → D-Glucose + PAS_chr1-1_0203_G2M9  (endoplasmic reticulum)

2599. PAS_chr1-1_0203_ERNG_FLII_NG_Rot2p_complex ER Glycan trimming II
   H2O + PAS_chr1-1_0203_G2M9 → D-Glucose + PAS_chr1-1_0203_G1M9  (endoplasmic reticulum)

2600. PAS_chr1-1_0203_ERNG_FLIII_NG_Rot2p_complex ER Glycan trimming III
   H2O + PAS_chr1-1_0203_G1M9 → D-Glucose + PAS_chr1-1_0203_M9  (endoplasmic reticulum)

2601. PAS_chr1-1_0203_ERNG_FLIV_NG_Mns1p_complex ER demanosylation I
   H2O + PAS_chr1-1_0203_M9 → D-Mannose + PAS_chr1-1_0203_M8  (endoplasmic reticulum)

2602. PAS_chr1-1_0203_M8_COPII_TransM_ERGL1B_sec_Sec12p_Sar1p_Sec23p_Sec24p_Bet1p_Bos1p_complex Pre budding complex forming for soluble proteins
   H2O + GTP + PAS_chr1-1_0203_M8 → Phosphate + H+ + GDP + PAS_chr1-1_0203_M8_COP_coated  (endoplasmic reticulum)

2603. PAS_chr1-1_0203_M8_COPII_TransM_ERGL1B_sec_Sec12p_Sar1p_Shl23p_Lst1p_Bet1p_Bos1p_complex Pre budding complex forming for soluble proteins
   H2O + GTP + PAS_chr1-1_0203_M8 → Phosphate + H+ + GDP + PAS_chr1-1_0203_M8_COP_coated  (endoplasmic reticulum)

2604. PAS chr1-1 0203 M9 ERAD misfold sec Kar2p complex
   15 ATP + 15 H2O + PAS_chr1-1_0203_M9 → 15 ADP + 15 Phosphate + 15 H+ + PAS_chr1-1_0203_M9_misf  (endoplasmic reticulum)

2605. PAS chr1-1 0203 M9 ERAD2B
   PAS_chr1-1_0203_M9_misf → PAS_chr1-1_0203_M9_misf_G1  (endoplasmic reticulum)

2606. PAS_chr1-1_0203_M9_ER demanosylation_s_ERAD3A_sec_Mns1p_complex
   H2O + PAS_chr1-1_0203_M9_misf_G1 → D-Mannose + PAS_chr1-1_0203_M9_misf_G2  (endoplasmic reticulum)

2607. PAS_chr1-1_0203_M9_ERNG_FL_NG_Htm1p_Pdi1P complex ER demanosylation
   H2O + PAS_chr1-1_0203_M9_misf_G2 → D-Mannose + PAS_chr1-1_0203_M9_misf_G3  (endoplasmic reticulum)

2608. PAS chr1-1 0203 M9 GPImisfoldII
   PAS_chr1-1_0203_M9_misf_G3 → PAS_chr1-1_0203_M9_misf_G4  (endoplasmic reticulum)

2609. PAS_chr1-1_0203_M9_Survaliancecplx formation of misfoled protein_Yos9p_Hrd3p_Hrd1p_Usa1p_Der1p
   PAS_chr1-1_0203_M9_misf_G4 → PAS_chr1-1_0203_M9_misf_G5  (endoplasmic reticulum)

2610. PAS chr1-1 0203 M9 cycle accumulation
   PAS_chr1-1_0203_M9_misf → PAS_chr1-1_0203_M9_misf2  (endoplasmic reticulum)

2611. PAS chr1-1 0203 M9 cycle accumulation sec acc kar2p complex
   150 ATP + 150 H2O + PAS_chr1-1_0203_M9_misf2 → 150 ADP + 150 Phosphate + 150 H+ + PAS_chr1-1_0203_M9_misfolding_acc  (endoplasmic reticulum)

2612. PAS_chr1-1_0220_OG_M1_ERNG_NG_OSTC_complex ER N-glycosylation
   3 (Glc)3(GlcNAc)2(Man)9(PP-Dol)1 + PAS_chr1-1_0220_OG_M1 → 3 Dolichyl phosphate + PAS_chr1-1_0220_OG_M1_G3M9  (endoplasmic reticulum)

2613. PAS_chr1-1_0220_OG_M1_ERNG_FLI_NG_Cwh41p_complex ER Glycan trimming I
   3 H2O + PAS_chr1-1_0220_OG_M1_G3M9 → 3 D-Glucose + PAS_chr1-1_0220_OG_M1_G2M9  (endoplasmic reticulum)

2614. PAS_chr1-1_0220_OG_M1_ERNG_FLII_NG_Rot2p_complex ER Glycan trimming II
   3 H2O + PAS_chr1-1_0220_OG_M1_G2M9 → 3 D-Glucose + PAS_chr1-1_0220_OG_M1_G1M9  (endoplasmic reticulum)

2615. PAS_chr1-1_0220_OG_M1_ERNG_FLIII_NG_Rot2p_complex ER Glycan trimming III
   3 H2O + PAS_chr1-1_0220_OG_M1_G1M9 → 3 D-Glucose + PAS_chr1-1_0220_OG_M1_M9  (endoplasmic reticulum)

2616. PAS_chr1-1_0220_OG_M1_ERNG_FLIV_NG_Mns1p_complex ER demanosylation I
   3 H2O + PAS_chr1-1_0220_OG_M1_M9 → 3 D-Mannose + PAS_chr1-1_0220_OG_M1_M8  (endoplasmic reticulum)

2617. PAS_chr1-1_0220_OG_M1_M8_COPII_TransM_ERGL1B_sec_Sec12p_Sar1p_Sec23p_Sec24p_Bet1p_Bos1p_complex Pre budding complex forming for soluble proteins
   H2O + GTP + PAS_chr1-1_0220_OG_M1_M8 → Phosphate + H+ + GDP + PAS_chr1-1_0220_OG_M1_M8_COP_coated  (endoplasmic reticulum)

2618. PAS_chr1-1_0220_OG_M1_M8_COPII_TransM_ERGL1B_sec_Sec12p_Sar1p_Shl23p_Lst1p_Bet1p_Bos1p_complex Pre budding complex forming for soluble proteins
   H2O + GTP + PAS_chr1-1_0220_OG_M1_M8 → Phosphate + H+ + GDP + PAS_chr1-1_0220_OG_M1_M8_COP_coated  (endoplasmic reticulum)

2619. PAS chr1-1 0220 OG M1 M9 ERAD misfold sec Kar2p complex
   41 ATP + 41 H2O + PAS_chr1-1_0220_OG_M1_M9 → 41 ADP + 41 Phosphate + 41 H+ + PAS_chr1-1_0220_OG_M1_M9_misf  (endoplasmic reticulum)

2620. PAS chr1-1 0220 OG M1 M9 ERAD2B
   PAS_chr1-1_0220_OG_M1_M9_misf → PAS_chr1-1_0220_OG_M1_M9_misf_G1  (endoplasmic reticulum)

2621. PAS_chr1-1_0220_OG_M1_M9_ER demanosylation_s_ERAD3A_sec_Mns1p_complex
   3 H2O + PAS_chr1-1_0220_OG_M1_M9_misf_G1 → 3 D-Mannose + PAS_chr1-1_0220_OG_M1_M9_misf_G2  (endoplasmic reticulum)

2622. PAS_chr1-1_0220_OG_M1_M9_ERNG_FL_NG_Htm1p_Pdi1P complex ER demanosylation
   3 H2O + PAS_chr1-1_0220_OG_M1_M9_misf_G2 → 3 D-Mannose + PAS_chr1-1_0220_OG_M1_M9_misf_G3  (endoplasmic reticulum)

2623. PAS chr1-1 0220 OG M1 M9 GPImisfoldII
   PAS_chr1-1_0220_OG_M1_M9_misf_G3 → PAS_chr1-1_0220_OG_M1_M9_misf_G4  (endoplasmic reticulum)

2624. PAS_chr1-1_0220_OG_M1_M9_Survaliancecplx formation of misfoled protein_Yos9p_Hrd3p_Hrd1p_Usa1p_Der1p
   PAS_chr1-1_0220_OG_M1_M9_misf_G4 → PAS_chr1-1_0220_OG_M1_M9_misf_G5  (endoplasmic reticulum)

2625. PAS chr1-1 0220 OG M1 M9 cycle accumulation
   PAS_chr1-1_0220_OG_M1_M9_misf → PAS_chr1-1_0220_OG_M1_M9_misf2  (endoplasmic reticulum)

2626. PAS chr1-1 0220 OG M1 M9 cycle accumulation sec acc kar2p complex
   410 ATP + 410 H2O + PAS_chr1-1_0220_OG_M1_M9_misf2 → 410 ADP + 410 Phosphate + 410 H+ + PAS_chr1-1_0220_OG_M1_M9_misfolding_acc  (endoplasmic reticulum)

2627. PAS_chr1-1_0287_ERNG_NG_OSTC_complex ER N-glycosylation
   2 (Glc)3(GlcNAc)2(Man)9(PP-Dol)1 + PAS_chr1-1_0287 → 2 Dolichyl phosphate + PAS_chr1-1_0287_G3M9  (endoplasmic reticulum)

2628. PAS_chr1-1_0287_ERNG_FLI_NG_Cwh41p_complex ER Glycan trimming I
   2 H2O + PAS_chr1-1_0287_G3M9 → 2 D-Glucose + PAS_chr1-1_0287_G2M9  (endoplasmic reticulum)

2629. PAS_chr1-1_0287_ERNG_FLII_NG_Rot2p_complex ER Glycan trimming II
   2 H2O + PAS_chr1-1_0287_G2M9 → 2 D-Glucose + PAS_chr1-1_0287_G1M9  (endoplasmic reticulum)

2630. PAS_chr1-1_0287_ERNG_FLIII_NG_Rot2p_complex ER Glycan trimming III
   2 H2O + PAS_chr1-1_0287_G1M9 → 2 D-Glucose + PAS_chr1-1_0287_M9  (endoplasmic reticulum)

2631. PAS_chr1-1_0287_ERNG_FLIV_NG_Mns1p_complex ER demanosylation I
   2 H2O + PAS_chr1-1_0287_M9 → 2 D-Mannose + PAS_chr1-1_0287_M8  (endoplasmic reticulum)

2632. PAS_chr1-1_0287_M8_COPII_TransM_ERGL1B_sec_Sec12p_Sar1p_Sec23p_Sec24p_Bet1p_Bos1p_complex Pre budding complex forming for soluble proteins
   H2O + GTP + PAS_chr1-1_0287_M8 → Phosphate + H+ + GDP + PAS_chr1-1_0287_M8_COP_coated  (endoplasmic reticulum)

2633. PAS_chr1-1_0287_M8_COPII_TransM_ERGL1B_sec_Sec12p_Sar1p_Shl23p_Lst1p_Bet1p_Bos1p_complex Pre budding complex forming for soluble proteins
   H2O + GTP + PAS_chr1-1_0287_M8 → Phosphate + H+ + GDP + PAS_chr1-1_0287_M8_COP_coated  (endoplasmic reticulum)

2634. PAS chr1-1 0287 M9 ERAD misfold sec Kar2p complex
   13 ATP + 13 H2O + PAS_chr1-1_0287_M9 → 13 ADP + 13 Phosphate + 13 H+ + PAS_chr1-1_0287_M9_misf  (endoplasmic reticulum)

2635. PAS chr1-1 0287 M9 ERAD2B
   PAS_chr1-1_0287_M9_misf → PAS_chr1-1_0287_M9_misf_G1  (endoplasmic reticulum)

2636. PAS_chr1-1_0287_M9_ER demanosylation_s_ERAD3A_sec_Mns1p_complex
   2 H2O + PAS_chr1-1_0287_M9_misf_G1 → 2 D-Mannose + PAS_chr1-1_0287_M9_misf_G2  (endoplasmic reticulum)

2637. PAS_chr1-1_0287_M9_ERNG_FL_NG_Htm1p_Pdi1P complex ER demanosylation
   2 H2O + PAS_chr1-1_0287_M9_misf_G2 → 2 D-Mannose + PAS_chr1-1_0287_M9_misf_G3  (endoplasmic reticulum)

2638. PAS chr1-1 0287 M9 GPImisfoldII
   PAS_chr1-1_0287_M9_misf_G3 → PAS_chr1-1_0287_M9_misf_G4  (endoplasmic reticulum)

2639. PAS_chr1-1_0287_M9_Survaliancecplx formation of misfoled protein_Yos9p_Hrd3p_Hrd1p_Usa1p_Der1p
   PAS_chr1-1_0287_M9_misf_G4 → PAS_chr1-1_0287_M9_misf_G5  (endoplasmic reticulum)

2640. PAS chr1-1 0287 M9 cycle accumulation
   PAS_chr1-1_0287_M9_misf → PAS_chr1-1_0287_M9_misf2  (endoplasmic reticulum)

2641. PAS chr1-1 0287 M9 cycle accumulation sec acc kar2p complex
   130 ATP + 130 H2O + PAS_chr1-1_0287_M9_misf2 → 130 ADP + 130 Phosphate + 130 H+ + PAS_chr1-1_0287_M9_misfolding_acc  (endoplasmic reticulum)

2642. PAS_chr1-1_0341_ERNG_NG_OSTC_complex ER N-glycosylation
   (Glc)3(GlcNAc)2(Man)9(PP-Dol)1 + PAS_chr1-1_0341 → Dolichyl phosphate + PAS_chr1-1_0341_G3M9  (endoplasmic reticulum)

2643. PAS_chr1-1_0341_ERNG_FLI_NG_Cwh41p_complex ER Glycan trimming I
   H2O + PAS_chr1-1_0341_G3M9 → D-Glucose + PAS_chr1-1_0341_G2M9  (endoplasmic reticulum)

2644. PAS_chr1-1_0341_ERNG_FLII_NG_Rot2p_complex ER Glycan trimming II
   H2O + PAS_chr1-1_0341_G2M9 → D-Glucose + PAS_chr1-1_0341_G1M9  (endoplasmic reticulum)

2645. PAS_chr1-1_0341_ERNG_FLIII_NG_Rot2p_complex ER Glycan trimming III
   H2O + PAS_chr1-1_0341_G1M9 → D-Glucose + PAS_chr1-1_0341_M9  (endoplasmic reticulum)

2646. PAS_chr1-1_0341_ERNG_FLIV_NG_Mns1p_complex ER demanosylation I
   H2O + PAS_chr1-1_0341_M9 → D-Mannose + PAS_chr1-1_0341_M8  (endoplasmic reticulum)

2647. PAS_chr1-1_0341_M8_COPII_TransM_ERGL1B_sec_Sec12p_Sar1p_Sec23p_Sec24p_Bet1p_Bos1p_complex Pre budding complex forming for soluble proteins
   H2O + GTP + PAS_chr1-1_0341_M8 → Phosphate + H+ + GDP + PAS_chr1-1_0341_M8_COP_coated  (endoplasmic reticulum)

2648. PAS_chr1-1_0341_M8_COPII_TransM_ERGL1B_sec_Sec12p_Sar1p_Shl23p_Lst1p_Bet1p_Bos1p_complex Pre budding complex forming for soluble proteins
   H2O + GTP + PAS_chr1-1_0341_M8 → Phosphate + H+ + GDP + PAS_chr1-1_0341_M8_COP_coated  (endoplasmic reticulum)

2649. PAS chr1-1 0341 M9 ERAD misfold sec Kar2p complex
   13 ATP + 13 H2O + PAS_chr1-1_0341_M9 → 13 ADP + 13 Phosphate + 13 H+ + PAS_chr1-1_0341_M9_misf  (endoplasmic reticulum)

2650. PAS chr1-1 0341 M9 ERAD2B
   PAS_chr1-1_0341_M9_misf → PAS_chr1-1_0341_M9_misf_G1  (endoplasmic reticulum)

2651. PAS_chr1-1_0341_M9_ER demanosylation_s_ERAD3A_sec_Mns1p_complex
   H2O + PAS_chr1-1_0341_M9_misf_G1 → D-Mannose + PAS_chr1-1_0341_M9_misf_G2  (endoplasmic reticulum)

2652. PAS_chr1-1_0341_M9_ERNG_FL_NG_Htm1p_Pdi1P complex ER demanosylation
   H2O + PAS_chr1-1_0341_M9_misf_G2 → D-Mannose + PAS_chr1-1_0341_M9_misf_G3  (endoplasmic reticulum)

2653. PAS chr1-1 0341 M9 GPImisfoldII
   PAS_chr1-1_0341_M9_misf_G3 → PAS_chr1-1_0341_M9_misf_G4  (endoplasmic reticulum)

2654. PAS_chr1-1_0341_M9_Survaliancecplx formation of misfoled protein_Yos9p_Hrd3p_Hrd1p_Usa1p_Der1p
   PAS_chr1-1_0341_M9_misf_G4 → PAS_chr1-1_0341_M9_misf_G5  (endoplasmic reticulum)

2655. PAS chr1-1 0341 M9 cycle accumulation
   PAS_chr1-1_0341_M9_misf → PAS_chr1-1_0341_M9_misf2  (endoplasmic reticulum)

2656. PAS chr1-1 0341 M9 cycle accumulation sec acc kar2p complex
   130 ATP + 130 H2O + PAS_chr1-1_0341_M9_misf2 → 130 ADP + 130 Phosphate + 130 H+ + PAS_chr1-1_0341_M9_misfolding_acc  (endoplasmic reticulum)

2657. PAS_chr1-1_0395_ERNG_NG_OSTC_complex ER N-glycosylation
   (Glc)3(GlcNAc)2(Man)9(PP-Dol)1 + PAS_chr1-1_0395 → Dolichyl phosphate + PAS_chr1-1_0395_G3M9  (endoplasmic reticulum)

2658. PAS_chr1-1_0395_ERNG_FLI_NG_Cwh41p_complex ER Glycan trimming I
   H2O + PAS_chr1-1_0395_G3M9 → D-Glucose + PAS_chr1-1_0395_G2M9  (endoplasmic reticulum)

2659. PAS_chr1-1_0395_ERNG_FLII_NG_Rot2p_complex ER Glycan trimming II
   H2O + PAS_chr1-1_0395_G2M9 → D-Glucose + PAS_chr1-1_0395_G1M9  (endoplasmic reticulum)

2660. PAS_chr1-1_0395_ERNG_FLIII_NG_Rot2p_complex ER Glycan trimming III
   H2O + PAS_chr1-1_0395_G1M9 → D-Glucose + PAS_chr1-1_0395_M9  (endoplasmic reticulum)

2661. PAS_chr1-1_0395_ERNG_FLIV_NG_Mns1p_complex ER demanosylation I
   H2O + PAS_chr1-1_0395_M9 → D-Mannose + PAS_chr1-1_0395_M8  (endoplasmic reticulum)

2662. PAS_chr1-1_0395_M8_COPII_TransM_ERGL1B_sec_Sec12p_Sar1p_Sec23p_Sec24p_Bet1p_Bos1p_complex Pre budding complex forming for soluble proteins
   H2O + GTP + PAS_chr1-1_0395_M8 → Phosphate + H+ + GDP + PAS_chr1-1_0395_M8_COP_coated  (endoplasmic reticulum)

2663. PAS_chr1-1_0395_M8_COPII_TransM_ERGL1B_sec_Sec12p_Sar1p_Shl23p_Lst1p_Bet1p_Bos1p_complex Pre budding complex forming for soluble proteins
   H2O + GTP + PAS_chr1-1_0395_M8 → Phosphate + H+ + GDP + PAS_chr1-1_0395_M8_COP_coated  (endoplasmic reticulum)

2664. PAS chr1-1 0395 M9 ERAD misfold sec Kar2p complex
   16 ATP + 16 H2O + PAS_chr1-1_0395_M9 → 16 ADP + 16 Phosphate + 16 H+ + PAS_chr1-1_0395_M9_misf  (endoplasmic reticulum)

2665. PAS chr1-1 0395 M9 ERAD2B
   PAS_chr1-1_0395_M9_misf → PAS_chr1-1_0395_M9_misf_G1  (endoplasmic reticulum)

2666. PAS_chr1-1_0395_M9_ER demanosylation_s_ERAD3A_sec_Mns1p_complex
   H2O + PAS_chr1-1_0395_M9_misf_G1 → D-Mannose + PAS_chr1-1_0395_M9_misf_G2  (endoplasmic reticulum)

2667. PAS_chr1-1_0395_M9_ERNG_FL_NG_Htm1p_Pdi1P complex ER demanosylation
   H2O + PAS_chr1-1_0395_M9_misf_G2 → D-Mannose + PAS_chr1-1_0395_M9_misf_G3  (endoplasmic reticulum)

2668. PAS chr1-1 0395 M9 GPImisfoldII
   PAS_chr1-1_0395_M9_misf_G3 → PAS_chr1-1_0395_M9_misf_G4  (endoplasmic reticulum)

2669. PAS_chr1-1_0395_M9_Survaliancecplx formation of misfoled protein_Yos9p_Hrd3p_Hrd1p_Usa1p_Der1p
   PAS_chr1-1_0395_M9_misf_G4 → PAS_chr1-1_0395_M9_misf_G5  (endoplasmic reticulum)

2670. PAS chr1-1 0395 M9 cycle accumulation
   PAS_chr1-1_0395_M9_misf → PAS_chr1-1_0395_M9_misf2  (endoplasmic reticulum)

2671. PAS chr1-1 0395 M9 cycle accumulation sec acc kar2p complex
   160 ATP + 160 H2O + PAS_chr1-1_0395_M9_misf2 → 160 ADP + 160 Phosphate + 160 H+ + PAS_chr1-1_0395_M9_misfolding_acc  (endoplasmic reticulum)

2672. PAS_chr1-1_0418_ERNG_NG_OSTC_complex ER N-glycosylation
   (Glc)3(GlcNAc)2(Man)9(PP-Dol)1 + PAS_chr1-1_0418 → Dolichyl phosphate + PAS_chr1-1_0418_G3M9  (endoplasmic reticulum)

2673. PAS_chr1-1_0418_ERNG_FLI_NG_Cwh41p_complex ER Glycan trimming I
   H2O + PAS_chr1-1_0418_G3M9 → D-Glucose + PAS_chr1-1_0418_G2M9  (endoplasmic reticulum)

2674. PAS_chr1-1_0418_ERNG_FLII_NG_Rot2p_complex ER Glycan trimming II
   H2O + PAS_chr1-1_0418_G2M9 → D-Glucose + PAS_chr1-1_0418_G1M9  (endoplasmic reticulum)

2675. PAS_chr1-1_0418_ERNG_FLIII_NG_Rot2p_complex ER Glycan trimming III
   H2O + PAS_chr1-1_0418_G1M9 → D-Glucose + PAS_chr1-1_0418_M9  (endoplasmic reticulum)

2676. PAS_chr1-1_0418_ERNG_FLIV_NG_Mns1p_complex ER demanosylation I
   H2O + PAS_chr1-1_0418_M9 → D-Mannose + PAS_chr1-1_0418_M8  (endoplasmic reticulum)

2677. PAS_chr1-1_0418_M8_COPII_TransM_ERGL1B_sec_Sec12p_Sar1p_Sec23p_Sec24p_Bet1p_Bos1p_complex Pre budding complex forming for soluble proteins
   H2O + GTP + PAS_chr1-1_0418_M8 → Phosphate + H+ + GDP + PAS_chr1-1_0418_M8_COP_coated  (endoplasmic reticulum)

2678. PAS_chr1-1_0418_M8_COPII_TransM_ERGL1B_sec_Sec12p_Sar1p_Shl23p_Lst1p_Bet1p_Bos1p_complex Pre budding complex forming for soluble proteins
   H2O + GTP + PAS_chr1-1_0418_M8 → Phosphate + H+ + GDP + PAS_chr1-1_0418_M8_COP_coated  (endoplasmic reticulum)

2679. PAS chr1-1 0418 M9 ERAD misfold sec Kar2p complex
   7 ATP + 7 H2O + PAS_chr1-1_0418_M9 → 7 ADP + 7 Phosphate + 7 H+ + PAS_chr1-1_0418_M9_misf  (endoplasmic reticulum)

2680. PAS chr1-1 0418 M9 ERAD2B
   PAS_chr1-1_0418_M9_misf → PAS_chr1-1_0418_M9_misf_G1  (endoplasmic reticulum)

2681. PAS_chr1-1_0418_M9_ER demanosylation_s_ERAD3A_sec_Mns1p_complex
   H2O + PAS_chr1-1_0418_M9_misf_G1 → D-Mannose + PAS_chr1-1_0418_M9_misf_G2  (endoplasmic reticulum)

2682. PAS_chr1-1_0418_M9_ERNG_FL_NG_Htm1p_Pdi1P complex ER demanosylation
   H2O + PAS_chr1-1_0418_M9_misf_G2 → D-Mannose + PAS_chr1-1_0418_M9_misf_G3  (endoplasmic reticulum)

2683. PAS chr1-1 0418 M9 GPImisfoldII
   PAS_chr1-1_0418_M9_misf_G3 → PAS_chr1-1_0418_M9_misf_G4  (endoplasmic reticulum)

2684. PAS_chr1-1_0418_M9_Survaliancecplx formation of misfoled protein_Yos9p_Hrd3p_Hrd1p_Usa1p_Der1p
   PAS_chr1-1_0418_M9_misf_G4 → PAS_chr1-1_0418_M9_misf_G5  (endoplasmic reticulum)

2685. PAS chr1-1 0418 M9 cycle accumulation
   PAS_chr1-1_0418_M9_misf → PAS_chr1-1_0418_M9_misf2  (endoplasmic reticulum)

2686. PAS chr1-1 0418 M9 cycle accumulation sec acc kar2p complex
   70 ATP + 70 H2O + PAS_chr1-1_0418_M9_misf2 → 70 ADP + 70 Phosphate + 70 H+ + PAS_chr1-1_0418_M9_misfolding_acc  (endoplasmic reticulum)

2687. PAS_chr1-1_0420_ERNG_NG_OSTC_complex ER N-glycosylation
   (Glc)3(GlcNAc)2(Man)9(PP-Dol)1 + PAS_chr1-1_0420 → Dolichyl phosphate + PAS_chr1-1_0420_G3M9  (endoplasmic reticulum)

2688. PAS_chr1-1_0420_ERNG_FLI_NG_Cwh41p_complex ER Glycan trimming I
   H2O + PAS_chr1-1_0420_G3M9 → D-Glucose + PAS_chr1-1_0420_G2M9  (endoplasmic reticulum)

2689. PAS_chr1-1_0420_ERNG_FLII_NG_Rot2p_complex ER Glycan trimming II
   H2O + PAS_chr1-1_0420_G2M9 → D-Glucose + PAS_chr1-1_0420_G1M9  (endoplasmic reticulum)

2690. PAS_chr1-1_0420_ERNG_FLIII_NG_Rot2p_complex ER Glycan trimming III
   H2O + PAS_chr1-1_0420_G1M9 → D-Glucose + PAS_chr1-1_0420_M9  (endoplasmic reticulum)

2691. PAS_chr1-1_0420_ERNG_FLIV_NG_Mns1p_complex ER demanosylation I
   H2O + PAS_chr1-1_0420_M9 → D-Mannose + PAS_chr1-1_0420_M8  (endoplasmic reticulum)

2692. PAS_chr1-1_0420_M8_COPII_TransM_ERGL1B_sec_Sec12p_Sar1p_Sec23p_Sec24p_Bet1p_Bos1p_complex Pre budding complex forming for soluble proteins
   H2O + GTP + PAS_chr1-1_0420_M8 → Phosphate + H+ + GDP + PAS_chr1-1_0420_M8_COP_coated  (endoplasmic reticulum)

2693. PAS_chr1-1_0420_M8_COPII_TransM_ERGL1B_sec_Sec12p_Sar1p_Shl23p_Lst1p_Bet1p_Bos1p_complex Pre budding complex forming for soluble proteins
   H2O + GTP + PAS_chr1-1_0420_M8 → Phosphate + H+ + GDP + PAS_chr1-1_0420_M8_COP_coated  (endoplasmic reticulum)

2694. PAS chr1-1 0420 M9 ERAD misfold sec Kar2p complex
   7 ATP + 7 H2O + PAS_chr1-1_0420_M9 → 7 ADP + 7 Phosphate + 7 H+ + PAS_chr1-1_0420_M9_misf  (endoplasmic reticulum)

2695. PAS chr1-1 0420 M9 ERAD2B
   PAS_chr1-1_0420_M9_misf → PAS_chr1-1_0420_M9_misf_G1  (endoplasmic reticulum)

2696. PAS_chr1-1_0420_M9_ER demanosylation_s_ERAD3A_sec_Mns1p_complex
   H2O + PAS_chr1-1_0420_M9_misf_G1 → D-Mannose + PAS_chr1-1_0420_M9_misf_G2  (endoplasmic reticulum)

2697. PAS_chr1-1_0420_M9_ERNG_FL_NG_Htm1p_Pdi1P complex ER demanosylation
   H2O + PAS_chr1-1_0420_M9_misf_G2 → D-Mannose + PAS_chr1-1_0420_M9_misf_G3  (endoplasmic reticulum)

2698. PAS chr1-1 0420 M9 GPImisfoldII
   PAS_chr1-1_0420_M9_misf_G3 → PAS_chr1-1_0420_M9_misf_G4  (endoplasmic reticulum)

2699. PAS chr1-1 0420 M9 sec Ubc6p Ubc7p Hrd1p Hrd3p Der1p complex
   PAS_chr1-1_0420_M9_misf_G4 → PAS_chr1-1_0420_M9_misf_G5  (endoplasmic reticulum)

2700. PAS chr1-1 0420 M9 ERADM2 sec Ubc6p Ubc7p Doa10p complex
   PAS_chr1-1_0420_M9_misf_G4 → PAS_chr1-1_0420_M9_misf_G5  (endoplasmic reticulum)

2701. PAS chr1-1 0420 M9 cycle accumulation
   PAS_chr1-1_0420_M9_misf → PAS_chr1-1_0420_M9_misf2  (endoplasmic reticulum)

2702. PAS chr1-1 0420 M9 cycle accumulation sec acc kar2p complex
   70 ATP + 70 H2O + PAS_chr1-1_0420_M9_misf2 → 70 ADP + 70 Phosphate + 70 H+ + PAS_chr1-1_0420_M9_misfolding_acc  (endoplasmic reticulum)

2703. PAS_chr1-1_0428_ERNG_NG_OSTC_complex ER N-glycosylation
   2 (Glc)3(GlcNAc)2(Man)9(PP-Dol)1 + PAS_chr1-1_0428 → 2 Dolichyl phosphate + PAS_chr1-1_0428_G3M9  (endoplasmic reticulum)

2704. PAS_chr1-1_0428_ERNG_FLI_NG_Cwh41p_complex ER Glycan trimming I
   2 H2O + PAS_chr1-1_0428_G3M9 → 2 D-Glucose + PAS_chr1-1_0428_G2M9  (endoplasmic reticulum)

2705. PAS_chr1-1_0428_ERNG_FLII_NG_Rot2p_complex ER Glycan trimming II
   2 H2O + PAS_chr1-1_0428_G2M9 → 2 D-Glucose + PAS_chr1-1_0428_G1M9  (endoplasmic reticulum)

2706. PAS_chr1-1_0428_ERNG_FLIII_NG_Rot2p_complex ER Glycan trimming III
   2 H2O + PAS_chr1-1_0428_G1M9 → 2 D-Glucose + PAS_chr1-1_0428_M9  (endoplasmic reticulum)

2707. PAS_chr1-1_0428_ERNG_FLIV_NG_Mns1p_complex ER demanosylation I
   2 H2O + PAS_chr1-1_0428_M9 → 2 D-Mannose + PAS_chr1-1_0428_M8  (endoplasmic reticulum)

2708. PAS_chr1-1_0428_M8_COPII_TransM_ERGL1B_sec_Sec12p_Sar1p_Sec23p_Sec24p_Bet1p_Bos1p_complex Pre budding complex forming for soluble proteins
   H2O + GTP + PAS_chr1-1_0428_M8 → Phosphate + H+ + GDP + PAS_chr1-1_0428_M8_COP_coated  (endoplasmic reticulum)

2709. PAS_chr1-1_0428_M8_COPII_TransM_ERGL1B_sec_Sec12p_Sar1p_Shl23p_Lst1p_Bet1p_Bos1p_complex Pre budding complex forming for soluble proteins
   H2O + GTP + PAS_chr1-1_0428_M8 → Phosphate + H+ + GDP + PAS_chr1-1_0428_M8_COP_coated  (endoplasmic reticulum)

2710. PAS chr1-1 0428 M9 ERAD misfold sec Kar2p complex
   27 ATP + 27 H2O + PAS_chr1-1_0428_M9 → 27 ADP + 27 Phosphate + 27 H+ + PAS_chr1-1_0428_M9_misf  (endoplasmic reticulum)

2711. PAS chr1-1 0428 M9 ERAD2B
   PAS_chr1-1_0428_M9_misf → PAS_chr1-1_0428_M9_misf_G1  (endoplasmic reticulum)

2712. PAS_chr1-1_0428_M9_ER demanosylation_s_ERAD3A_sec_Mns1p_complex
   2 H2O + PAS_chr1-1_0428_M9_misf_G1 → 2 D-Mannose + PAS_chr1-1_0428_M9_misf_G2  (endoplasmic reticulum)

2713. PAS_chr1-1_0428_M9_ERNG_FL_NG_Htm1p_Pdi1P complex ER demanosylation
   2 H2O + PAS_chr1-1_0428_M9_misf_G2 → 2 D-Mannose + PAS_chr1-1_0428_M9_misf_G3  (endoplasmic reticulum)

2714. PAS chr1-1 0428 M9 GPImisfoldII
   PAS_chr1-1_0428_M9_misf_G3 → PAS_chr1-1_0428_M9_misf_G4  (endoplasmic reticulum)

2715. PAS_chr1-1_0428_M9_Survaliancecplx formation of misfoled protein_Yos9p_Hrd3p_Hrd1p_Usa1p_Der1p
   PAS_chr1-1_0428_M9_misf_G4 → PAS_chr1-1_0428_M9_misf_G5  (endoplasmic reticulum)

2716. PAS chr1-1 0428 M9 cycle accumulation
   PAS_chr1-1_0428_M9_misf → PAS_chr1-1_0428_M9_misf2  (endoplasmic reticulum)

2717. PAS chr1-1 0428 M9 cycle accumulation sec acc kar2p complex
   270 ATP + 270 H2O + PAS_chr1-1_0428_M9_misf2 → 270 ADP + 270 Phosphate + 270 H+ + PAS_chr1-1_0428_M9_misfolding_acc  (endoplasmic reticulum)

2718. PAS_chr1-1_0447_DSB_OG_M1_ERNG_NG_OSTC_complex ER N-glycosylation
   (Glc)3(GlcNAc)2(Man)9(PP-Dol)1 + PAS_chr1-1_0447_DSB_OG_M1 → Dolichyl phosphate + PAS_chr1-1_0447_DSB_OG_M1_G3M9  (endoplasmic reticulum)

2719. PAS_chr1-1_0447_DSB_OG_M1_ERNG_FLI_NG_Cwh41p_complex ER Glycan trimming I
   H2O + PAS_chr1-1_0447_DSB_OG_M1_G3M9 → D-Glucose + PAS_chr1-1_0447_DSB_OG_M1_G2M9  (endoplasmic reticulum)

2720. PAS_chr1-1_0447_DSB_OG_M1_ERNG_FLII_NG_Rot2p_complex ER Glycan trimming II
   H2O + PAS_chr1-1_0447_DSB_OG_M1_G2M9 → D-Glucose + PAS_chr1-1_0447_DSB_OG_M1_G1M9  (endoplasmic reticulum)

2721. PAS_chr1-1_0447_DSB_OG_M1_ERNG_FLIII_NG_Rot2p_complex ER Glycan trimming III
   H2O + PAS_chr1-1_0447_DSB_OG_M1_G1M9 → D-Glucose + PAS_chr1-1_0447_DSB_OG_M1_M9  (endoplasmic reticulum)

2722. PAS_chr1-1_0447_DSB_OG_M1_ERNG_FLIV_NG_Mns1p_complex ER demanosylation I
   H2O + PAS_chr1-1_0447_DSB_OG_M1_M9 → D-Mannose + PAS_chr1-1_0447_DSB_OG_M1_M8  (endoplasmic reticulum)

2723. PAS_chr1-1_0447_DSB_OG_M1_M8_s_COPII_normal_ERGL1A_sec_Sec12p_Sar1p_Sec23p_Sec24p_Erv29p_Bet1p_Bos1p_complex Pre budding complex forming for soluble proteins
   H2O + GTP + PAS_chr1-1_0447_DSB_OG_M1_M8 → Phosphate + H+ + GDP + PAS_chr1-1_0447_DSB_OG_M1_M8_COP_coated  (endoplasmic reticulum)

2724. PAS_chr1-1_0447_DSB_OG_M1_M8_s_COPII_normal_ERGL1A_sec_Sec12p_Sar1p_Shl23p_Lst1p_Erv29p_Bet1p_Bos1p_complex Pre budding complex forming for soluble proteins
   H2O + GTP + PAS_chr1-1_0447_DSB_OG_M1_M8 → Phosphate + H+ + GDP + PAS_chr1-1_0447_DSB_OG_M1_M8_COP_coated  (endoplasmic reticulum)

2725. PAS chr1-1 0447 DSB OG M1 M9 ERAD misfold sec Kar2p complex
   9 ATP + 9 H2O + PAS_chr1-1_0447_DSB_OG_M1_M9 → 9 ADP + 9 Phosphate + 9 H+ + PAS_chr1-1_0447_DSB_OG_M1_M9_misf  (endoplasmic reticulum)

2726. PAS chr1-1 0447 DSB OG M1 M9 ERAD2A sec Pdi1p complex
   2 Reduced glutathione + PAS_chr1-1_0447_DSB_OG_M1_M9_misf → 2 H+ + Oxidized glutathione + PAS_chr1-1_0447_DSB_OG_M1_M9_misf_G1  (endoplasmic reticulum)

2727. PAS_chr1-1_0447_DSB_OG_M1_M9_ER demanosylation_s_ERAD3A_sec_Mns1p_complex
   H2O + PAS_chr1-1_0447_DSB_OG_M1_M9_misf_G1 → D-Mannose + PAS_chr1-1_0447_DSB_OG_M1_M9_misf_G2  (endoplasmic reticulum)

2728. PAS_chr1-1_0447_DSB_OG_M1_M9_ERNG_FL_NG_Htm1p_Pdi1P complex ER demanosylation
   H2O + PAS_chr1-1_0447_DSB_OG_M1_M9_misf_G2 → D-Mannose + PAS_chr1-1_0447_DSB_OG_M1_M9_misf_G3  (endoplasmic reticulum)

2729. PAS chr1-1 0447 DSB OG M1 M9 GPImisfoldII
   PAS_chr1-1_0447_DSB_OG_M1_M9_misf_G3 → PAS_chr1-1_0447_DSB_OG_M1_M9_misf_G4  (endoplasmic reticulum)

2730. PAS_chr1-1_0447_DSB_OG_M1_M9_Survaliancecplx formation of misfoled protein_Yos9p_Hrd3p_Hrd1p_Usa1p_Der1p
   PAS_chr1-1_0447_DSB_OG_M1_M9_misf_G4 → PAS_chr1-1_0447_DSB_OG_M1_M9_misf_G5  (endoplasmic reticulum)

2731. PAS chr1-1 0447 DSB OG M1 M9 cycle accumulation sec pdi1p ero1p complex
   10 Oxygen + 20 Reduced glutathione + PAS_chr1-1_0447_DSB_OG_M1_M9_misf → 10 H2O2 + 10 Oxidized glutathione + PAS_chr1-1_0447_DSB_OG_M1_M9_misf2  (endoplasmic reticulum)

2732. PAS chr1-1 0447 DSB OG M1 M9 cycle accumulation sec acc kar2p complex
   90 ATP + 90 H2O + PAS_chr1-1_0447_DSB_OG_M1_M9_misf2 → 90 ADP + 90 Phosphate + 90 H+ + PAS_chr1-1_0447_DSB_OG_M1_M9_misfolding_acc  (endoplasmic reticulum)

2733. PAS_chr1-3_0066_ERNG_NG_OSTC_complex ER N-glycosylation
   2 (Glc)3(GlcNAc)2(Man)9(PP-Dol)1 + PAS_chr1-3_0066 → 2 Dolichyl phosphate + PAS_chr1-3_0066_G3M9  (endoplasmic reticulum)

2734. PAS_chr1-3_0066_ERNG_FLI_NG_Cwh41p_complex ER Glycan trimming I
   2 H2O + PAS_chr1-3_0066_G3M9 → 2 D-Glucose + PAS_chr1-3_0066_G2M9  (endoplasmic reticulum)

2735. PAS_chr1-3_0066_ERNG_FLII_NG_Rot2p_complex ER Glycan trimming II
   2 H2O + PAS_chr1-3_0066_G2M9 → 2 D-Glucose + PAS_chr1-3_0066_G1M9  (endoplasmic reticulum)

2736. PAS_chr1-3_0066_ERNG_FLIII_NG_Rot2p_complex ER Glycan trimming III
   2 H2O + PAS_chr1-3_0066_G1M9 → 2 D-Glucose + PAS_chr1-3_0066_M9  (endoplasmic reticulum)

2737. PAS_chr1-3_0066_ERNG_FLIV_NG_Mns1p_complex ER demanosylation I
   2 H2O + PAS_chr1-3_0066_M9 → 2 D-Mannose + PAS_chr1-3_0066_M8  (endoplasmic reticulum)

2738. PAS_chr1-3_0066_M8_COPII_TransM_ERGL1B_sec_Sec12p_Sar1p_Sec23p_Sec24p_Bet1p_Bos1p_complex Pre budding complex forming for soluble proteins
   H2O + GTP + PAS_chr1-3_0066_M8 → Phosphate + H+ + GDP + PAS_chr1-3_0066_M8_COP_coated  (endoplasmic reticulum)